One subsystem of 495.31 (emmamglass/PATHGENN), a genome-scale metabolic model of Neisseria elongata: 5 reactions and 4 genes.
The model file names no subsystems; reactions are grouped by the subsystem or pathway that their identifiers have in BiGG, VMH, KEGG or MetaCyc, so a group may be only a fragment of its pathway.
Identifiers like nel:NELON_03865 are KEGG genes, often of other species, which seem to stand in for this genome's matching genes.

1. Phosphoadenylyl-Sulfate Reductase (Thioredoxin), EC 1.8.4.8
   3-phosphoadenylylsulfate + trdrd <-> Sulfite + Adenosine 3-5-bisphosphate + H+ + trdox  (cytosol)
   Genes: nel:NELON_03865

2. alkanesulfonate, reduced-FMN:oxygen oxidoreductase, EC 1.14.14.5
   Alkanesulfonate + O2 + FMNH2 <-> H2O + FMN + Sulfite + RCHO  (cytosol)
   Genes: pam:PANA_1376

3. thiosulfate:6-decylubiquinone oxidoreductase, EC 1.8.5.2
   Decylubiquinone + 2 H2S2O3 <-> Decylubiquinol + Tetrathionate  (cytosol)
   Genes: scw:TU94_19895

4. L-Homocysteine Hydrogen-Sulfide-Lyase (Deaminating; 2-Oxobutanoate-Forming), EC 4.4.1.2
   H2O + Homocysteine -> NH3 + H+ + 2-Oxobutyrate + H2S  (cytosol)

5. hydrogen-sulfide:flavocytochrome c oxidoreductase, EC 1.8.2.3
   H2S + 2 Cytochrome c3+ <-> S + H+ + 2 Cytochrome c2+  (cytosol)
   Genes: azd:CDA09_01115

Genes: azd:CDA09_01115, nel:NELON_03865, scw:TU94_19895, pam:PANA_1376

Subsystem: Sulfur metabolism